One subsystem of output_pathwaytools_HS (PaulineGHG/aucomana), a genome-scale metabolic model of an organism or community that the file does not name: 6 reactions and 7 genes.

- 2 D-alanine + ATP => H+ + D-alanyl-D-alanine + phosphate + ADP in the cytosol. D-alanine--D-alanine ligase B, encoded by (EcHS_A0447) or (EcHS_A0098).
- UDP-N-acetyl-α-D-muramoyl-L-alanyl-γ-D-glutamyl-meso-2,6-diaminopimelate + ATP + D-alanyl-D-alanine => H+ + UDP-N-acetyl-α-D-muramoyl-L-alanyl-γ-D-glutamyl-meso-2,6-diaminopimeloyl-D-alanyl-D-alanine + phosphate + ADP in the cytosol. UDP-N-acetylmuramoyl-L-alanyl-D-glutamyl-meso-2,6-diaminopimelate ligase, encoded by EcHS_A0092.
- UDP-N-acetyl-α-D-muramoyl-L-alanyl-D-glutamate + ATP + meso-diaminopimelate => UDP-N-acetyl-α-D-muramoyl-L-alanyl-γ-D-glutamyl-meso-2,6-diaminopimelate + phosphate + ADP + H+ in the cytosol. UDP-N-acetylmuramoylalanyl-D-glutamate--2, 6-diaminopimelate ligase, encoded by EcHS_A0091.
- UDP-N-acetyl-α-D-glucosamine + phosphoenolpyruvate => UDP-N-acetyl-α-D-glucosamine-enolpyruvate + phosphate in the cytosol. UDP-N-acetylglucosamine 1-carboxyvinyltransferase, encoded by EcHS_A3382.
- H+ + NADPH + UDP-N-acetyl-α-D-glucosamine-enolpyruvate => NADP+ + UDP-N-acetyl-α-D-muramate in the cytosol. UDP-N-acetylenolpyruvoylglucosamine reductase, encoded by EcHS_A4206.
- L-alanine + ATP + UDP-N-acetyl-α-D-muramate => H+ + UDP-N-acetyl-α-D-muramoyl-L-alanine + phosphate + ADP in the cytosol. UDP-N-acetylmuramate--alanine ligase, encoded by EcHS_A0097.

Subsystem: UDP-N-acetylmuramoyl-pentapeptide biosynthesis III (meso-diaminopimelate containing)